One subsystem of Mergem of draft translated to metanetx (mergem v1.1.0) (natJimenez/eukaryo_methods), a genome-scale metabolic model of an organism or community that the file does not name: 4 reactions and 60 genes.
The model file names no subsystems; reactions are grouped by the subsystem or pathway that their identifiers have in BiGG, VMH, KEGG or MetaCyc, so a group may be only a fragment of its pathway.

reaction | equation | compartment | EC | gene rule | PMID
Long-chain-fatty-acid--CoA ligase | a long-chain fatty acid + CoA + ATP → a long-chain acyl-CoA + diphosphate + AMP | cytosol | - | gp_EGV__NINE____SEVEN____FOUR____SEVEN____SEVEN______FOUR____SIX______ONE__ or gp_EGV__NINE____FOUR____EIGHT____FIVE____ZERO______FOUR____SIX______ONE__ or gp_EGW__ZERO____FOUR____NINE____NINE____SIX______FOUR____SIX______ONE__ or gp_EGW__ONE____THREE____EIGHT____ZERO____FIVE______FOUR____SIX______ONE__ or gp_EGW__ZERO____THREE____SEVEN____FOUR____NINE______FOUR____SIX______ONE__ or gp_EGW__ZERO____FOUR____EIGHT____TWO____EIGHT______FOUR____SIX______ONE__ or gp_EGW__ONE____THREE____ZERO____FIVE____EIGHT______FOUR____SIX______ONE__ or gp_EGV__NINE____SEVEN____FOUR____SEVEN____NINE______FOUR____SIX______ONE__ or gp_EGW__ZERO____NINE____SEVEN____NINE____TWO______FOUR____SIX______ONE__ or gp_EGV__NINE____TWO____ZERO____SEVEN____FIVE______FOUR____SIX______ONE__ or gp_EGV__NINE____EIGHT____ONE____THREE____FIVE______FOUR____SIX______ONE__ or gp_EGV__NINE____THREE____SEVEN____THREE____SEVEN______FOUR____SIX______ONE__ or gp_EGW__ZERO____ZERO____ONE____EIGHT____ZERO______FOUR____SIX______ONE__ or gp_EGW__ZERO____NINE____SEVEN____NINE____ONE______FOUR____SIX______ONE__ or gp_EGW__ZERO____SIX____SEVEN____SIX____FOUR______FOUR____SIX______ONE__ | -
1-acylglycerophosphocholine O-acyltransferase | an acyl-CoA + a 1-acyl-sn-glycero-3-phosphocholine ⇌ a phosphatidylcholine + CoA | cytosol | - | gp_EGW__ZERO____SEVEN____NINE____FIVE____EIGHT______FOUR____SIX______ONE__ or gp_EGW__ONE____TWO____NINE____ZERO____FOUR______FOUR____SIX______ONE__ or gp_EGV__NINE____THREE____ONE____SIX____FIVE______FOUR____SIX______ONE__ or gp_EGV__NINE____EIGHT____FIVE____FIVE____SIX______FOUR____SIX______ONE__ or gp_EGW__ONE____ONE____THREE____SEVEN____THREE______FOUR____SIX______ONE__ or gp_EGV__NINE____TWO____ZERO____ONE____SIX______FOUR____SIX______ONE__ | -
phospholipase A1 | H2O + a phosphatidylcholine → a 2-acyl-sn-glycero-3-phosphocholine + a fatty acid + H+ | cytosol | - | gp_EGV__NINE____SEVEN____TWO____FOUR____EIGHT______FOUR____SIX______ONE__ or gp_EGW__ZERO____ONE____TWO____TWO____ZERO______FOUR____SIX______ONE__ or gp_EGW__ZERO____FIVE____EIGHT____SEVEN____TWO______FOUR____SIX______ONE__ or gp_EGV__NINE____SEVEN____TWO____FIVE____ZERO______FOUR____SIX______ONE__ or gp_EGW__ONE____THREE____TWO____THREE____NINE______FOUR____SIX______ONE__ or gp_EGV__NINE____NINE____FIVE____FIVE____THREE______FOUR____SIX______ONE__ or gp_EGV__NINE____NINE____EIGHT____NINE____SEVEN______FOUR____SIX______ONE__ | -
phospholipase A2 | a phosphatidylcholine + H2O → a 1-acyl-sn-glycero-3-phosphocholine + a fatty acid + H+ | cytosol | - | gp_EGW__ZERO____FIVE____SIX____NINE____THREE______FOUR____SIX______ONE__ or gp_EGW__ONE____FIVE____TWO____SIX____SEVEN______FOUR____SIX______ONE__ or gp_EGW__ZERO____ONE____ONE____EIGHT____TWO______FOUR____SIX______ONE__ or gp_EGW__ONE____FOUR____TWO____THREE____SEVEN______FOUR____SIX______ONE__ or gp_EGV__NINE____EIGHT____THREE____THREE____TWO______FOUR____SIX______ONE__ or gp_EGV__NINE____SEVEN____TWO____FOUR____EIGHT______FOUR____SIX______ONE__ or gp_EGW__ZERO____FIVE____THREE____ONE____SIX______FOUR____SIX______ONE__ or gp_EGV__NINE____SEVEN____TWO____FOUR____SEVEN______FOUR____SIX______ONE__ or gp_EGV__NINE____SIX____EIGHT____FIVE____TWO______FOUR____SIX______ONE__ or gp_EGW__ZERO____FIVE____THREE____ONE____TWO______FOUR____SIX______ONE__ or gp_EGW__ZERO____FIVE____NINE____EIGHT____SEVEN______FOUR____SIX______ONE__ or gp_EGV__NINE____NINE____FIVE____FIVE____THREE______FOUR____SIX______ONE__ or gp_EGW__ZERO____FIVE____THREE____ONE____FOUR______FOUR____SIX______ONE__ or gp_EGW__ZERO____FIVE____THREE____ONE____FIVE______FOUR____SIX______ONE__ or gp_EGW__ONE____FOUR____SEVEN____SEVEN____TWO______FOUR____SIX______ONE__ or gp_EGV__NINE____SIX____EIGHT____FIVE____SEVEN______FOUR____SIX______ONE__ or gp_EGV__NINE____THREE____SIX____SEVEN____NINE______FOUR____SIX______ONE__ or gp_EGW__ZERO____SEVEN____ONE____ONE____SIX______FOUR____SIX______ONE__ or gp_EGV__NINE____SEVEN____TWO____FIVE____THREE______FOUR____SIX______ONE__ or gp_EGW__ONE____FOUR____TWO____ONE____FIVE______FOUR____SIX______ONE__ or gp_EGV__NINE____SIX____EIGHT____FIVE____SIX______FOUR____SIX______ONE__ or gp_EGV__NINE____SIX____THREE____FOUR____SEVEN______FOUR____SIX______ONE__ or gp_EGW__ONE____ZERO____ONE____ZERO____TWO______FOUR____SIX______ONE__ or gp_EGV__NINE____SEVEN____TWO____FIVE____ZERO______FOUR____SIX______ONE__ or gp_EGW__ZERO____FIVE____THREE____ONE____ONE______FOUR____SIX______ONE__ or gp_EGV__NINE____SIX____EIGHT____FIVE____FIVE______FOUR____SIX______ONE__ or gp_EGV__NINE____SEVEN____TWO____FOUR____SIX______FOUR____SIX______ONE__ or gp_EGW__ZERO____FIVE____THREE____ONE____ZERO______FOUR____SIX______ONE__ or gp_EGW__ONE____ZERO____ZERO____NINE____SIX______FOUR____SIX______ONE__ or gp_EGW__ONE____ZERO____FOUR____FIVE____TWO______FOUR____SIX______ONE__ or gp_EGV__NINE____SIX____EIGHT____FIVE____THREE______FOUR____SIX______ONE__ or gp_EGW__ZERO____ONE____TWO____TWO____ZERO______FOUR____SIX______ONE__ or gp_EGW__ONE____ZERO____THREE____ZERO____FIVE______FOUR____SIX______ONE__ or gp_EGV__NINE____SIX____EIGHT____FIVE____EIGHT______FOUR____SIX______ONE__ or gp_EGW__ZERO____FIVE____THREE____ONE____THREE______FOUR____SIX______ONE__ or gp_EGW__ONE____FOUR____THREE____NINE____EIGHT______FOUR____SIX______ONE__ | -

Genes: gp_EGW__ZERO____SEVEN____NINE____FIVE____EIGHT______FOUR____SIX______ONE__, gp_EGW__ONE____TWO____NINE____ZERO____FOUR______FOUR____SIX______ONE__, gp_EGV__NINE____THREE____ONE____SIX____FIVE______FOUR____SIX______ONE__, gp_EGV__NINE____EIGHT____FIVE____FIVE____SIX______FOUR____SIX______ONE__, gp_EGW__ONE____ONE____THREE____SEVEN____THREE______FOUR____SIX______ONE__, gp_EGV__NINE____TWO____ZERO____ONE____SIX______FOUR____SIX______ONE__, gp_EGV__NINE____SEVEN____TWO____FOUR____EIGHT______FOUR____SIX______ONE__, gp_EGW__ZERO____ONE____TWO____TWO____ZERO______FOUR____SIX______ONE__, gp_EGW__ZERO____FIVE____EIGHT____SEVEN____TWO______FOUR____SIX______ONE__, gp_EGV__NINE____SEVEN____TWO____FIVE____ZERO______FOUR____SIX______ONE__, gp_EGW__ONE____THREE____TWO____THREE____NINE______FOUR____SIX______ONE__, gp_EGV__NINE____NINE____FIVE____FIVE____THREE______FOUR____SIX______ONE__, gp_EGV__NINE____NINE____EIGHT____NINE____SEVEN______FOUR____SIX______ONE__, gp_EGW__ZERO____FIVE____SIX____NINE____THREE______FOUR____SIX______ONE__, gp_EGW__ONE____FIVE____TWO____SIX____SEVEN______FOUR____SIX______ONE__, gp_EGW__ZERO____ONE____ONE____EIGHT____TWO______FOUR____SIX______ONE__, gp_EGW__ONE____FOUR____TWO____THREE____SEVEN______FOUR____SIX______ONE__, gp_EGV__NINE____EIGHT____THREE____THREE____TWO______FOUR____SIX______ONE__, gp_EGW__ZERO____FIVE____THREE____ONE____SIX______FOUR____SIX______ONE__, gp_EGV__NINE____SEVEN____TWO____FOUR____SEVEN______FOUR____SIX______ONE__, gp_EGV__NINE____SIX____EIGHT____FIVE____TWO______FOUR____SIX______ONE__, gp_EGW__ZERO____FIVE____THREE____ONE____TWO______FOUR____SIX______ONE__, gp_EGW__ZERO____FIVE____NINE____EIGHT____SEVEN______FOUR____SIX______ONE__, gp_EGW__ZERO____FIVE____THREE____ONE____FOUR______FOUR____SIX______ONE__, gp_EGW__ZERO____FIVE____THREE____ONE____FIVE______FOUR____SIX______ONE__, gp_EGW__ONE____FOUR____SEVEN____SEVEN____TWO______FOUR____SIX______ONE__, gp_EGV__NINE____SIX____EIGHT____FIVE____SEVEN______FOUR____SIX______ONE__, gp_EGV__NINE____THREE____SIX____SEVEN____NINE______FOUR____SIX______ONE__, gp_EGW__ZERO____SEVEN____ONE____ONE____SIX______FOUR____SIX______ONE__, gp_EGV__NINE____SEVEN____TWO____FIVE____THREE______FOUR____SIX______ONE__, gp_EGW__ONE____FOUR____TWO____ONE____FIVE______FOUR____SIX______ONE__, gp_EGV__NINE____SIX____EIGHT____FIVE____SIX______FOUR____SIX______ONE__, gp_EGV__NINE____SIX____THREE____FOUR____SEVEN______FOUR____SIX______ONE__, gp_EGW__ONE____ZERO____ONE____ZERO____TWO______FOUR____SIX______ONE__, gp_EGW__ZERO____FIVE____THREE____ONE____ONE______FOUR____SIX______ONE__, gp_EGV__NINE____SIX____EIGHT____FIVE____FIVE______FOUR____SIX______ONE__, gp_EGV__NINE____SEVEN____TWO____FOUR____SIX______FOUR____SIX______ONE__, gp_EGW__ZERO____FIVE____THREE____ONE____ZERO______FOUR____SIX______ONE__, gp_EGW__ONE____ZERO____ZERO____NINE____SIX______FOUR____SIX______ONE__, gp_EGW__ONE____ZERO____FOUR____FIVE____TWO______FOUR____SIX______ONE__, gp_EGV__NINE____SIX____EIGHT____FIVE____THREE______FOUR____SIX______ONE__, gp_EGW__ONE____ZERO____THREE____ZERO____FIVE______FOUR____SIX______ONE__, gp_EGV__NINE____SIX____EIGHT____FIVE____EIGHT______FOUR____SIX______ONE__, gp_EGW__ZERO____FIVE____THREE____ONE____THREE______FOUR____SIX______ONE__, gp_EGW__ONE____FOUR____THREE____NINE____EIGHT______FOUR____SIX______ONE__, gp_EGV__NINE____SEVEN____FOUR____SEVEN____SEVEN______FOUR____SIX______ONE__, gp_EGV__NINE____FOUR____EIGHT____FIVE____ZERO______FOUR____SIX______ONE__, gp_EGW__ZERO____FOUR____NINE____NINE____SIX______FOUR____SIX______ONE__, gp_EGW__ONE____THREE____EIGHT____ZERO____FIVE______FOUR____SIX______ONE__, gp_EGW__ZERO____THREE____SEVEN____FOUR____NINE______FOUR____SIX______ONE__, gp_EGW__ZERO____FOUR____EIGHT____TWO____EIGHT______FOUR____SIX______ONE__, gp_EGW__ONE____THREE____ZERO____FIVE____EIGHT______FOUR____SIX______ONE__, gp_EGV__NINE____SEVEN____FOUR____SEVEN____NINE______FOUR____SIX______ONE__, gp_EGW__ZERO____NINE____SEVEN____NINE____TWO______FOUR____SIX______ONE__, gp_EGV__NINE____TWO____ZERO____SEVEN____FIVE______FOUR____SIX______ONE__, gp_EGV__NINE____EIGHT____ONE____THREE____FIVE______FOUR____SIX______ONE__, gp_EGV__NINE____THREE____SEVEN____THREE____SEVEN______FOUR____SIX______ONE__, gp_EGW__ZERO____ZERO____ONE____EIGHT____ZERO______FOUR____SIX______ONE__, gp_EGW__ZERO____NINE____SEVEN____NINE____ONE______FOUR____SIX______ONE__, gp_EGW__ZERO____SIX____SEVEN____SIX____FOUR______FOUR____SIX______ONE__

Subsystem: phosphatidylcholine acyl editing